D-galactarate in an organism or community that the file does not name
Subsystem of Opt83333_1.gapfilled (migp11/consistency-analysis), a genome-scale metabolic model of an organism or community that the file does not name. It holds 3 reactions and 3 genes.

1. galactarate transport in via proton symport, EC 2.A.3.1.-
   D-Mucic acid [extracellular] + H+ [extracellular] => H+ [cytosol] + D-Mucic acid [cytosol]
   Genes: (peg.2745) or (peg.3072)

2. glucarate transport in via proton symport, EC 2.A.3.1.-
   H+ [extracellular] + D-Glucarate [extracellular] <=> H+ [cytosol] + D-Glucarate [cytosol]
   Genes: (peg.2745) or (peg.3072)

3. D-glucarate hydro-lyase, EC 4.2.1.40
   D-Glucarate => 2-Dehydro-3-deoxy-D-glucarate + H2O  (cytosol)
   Genes: peg.2743